PRPP Biosynthesis (SMP0437491)

Organism: Prevotella buccae ATCC 33574
Category: Metabolite Pathway / Metabolic
Propagated by homology from SMP0000926

Description:
The biosynthesis of phosphoribosyl pyrophosphate begins as a product of the pentose phosphate and D-ribose 5-phosphate interaction. When catalyzed with a phosphopentomutase, the product is a ribose 1-phosphate. Ribose 1-phosphate can interact spontaneously with ATP resulting in a release of hydrogen ion, ADP and a ribose 1,5-biphosphate. Ribose 1,5-biphosphate is then phosphorylated through a ribose 1,5-bisphosphokinase resulting in the release of ADP and phosphoribosyl pyrophosphate. Phosphoribosyl pyrophosphate will then participate in the purine nucleotides de novo biosynthesis pathway. Alternatively pentose phosphate and D-ribose 5-phosphate's interaction can be phosphorylated through an ATP driven ribose-phosphate diphosphokinase resulting in a release of a hydrogen ion, an AMP and a phosphoribosyl pyrophosphate which will again participate in the purine nucleotides de novo biosynthesis pathway.